Glyoxylate and dicarboxylate metabolism in Komagataella pastoris
Subsystem of Pichia pastoris genome-scale metabolic model (pkocabas80/iPichia2), a genome-scale metabolic model of Komagataella pastoris. It holds 11 reactions and 7 genes.

- isocitrate -> glyoxylate + succinate in the peroxisome. Isocitrate lyase (EC 4.1.3.1), encoded by COBRAProtein225.
- nad+ + formate -> co2 + nadh in the cytosol. formate dehydrogenase (EC 1.2.1.2), encoded by COBRAProtein778 or COBRAProtein950.
- isocitrate -> glyoxylate + succinate in the cytosol. Isocitrate lyase (EC 4.1.3.1), encoded by COBRAProtein225.
- h+ + nadph + glyoxylate <-> nadp + glycolate in the cytosol. glycolate oxidase (EC 1.1.1.26), encoded by COBRAProtein950.
- l-serine + glyoxylate -> glycine + hydroxypyruvate in the cytosol. L-Serine:glyoxylate aminotransferase (EC 2.6.1.45), encoded by COBRAProtein921. Included by getKEGGModelFromOrganism (without HMMs) Closed in the default model.
- h2o + nad+ + glycolaldehyde -> 2 h+ + nadh + glycolate in the cytosol. glycolaldehyde dehydrogenase (EC 1.2.1.21), no gene assigned.
- nad+ + l-malate <-> oxaloacetate + h+ + nadh in the peroxisome. malate dehydrogenase, peroxisomal (EC 1.1.1.37), encoded by COBRAProtein993.
- atp + d-glycerate -> adp + 3-phospho-d-glycerate in the cytosol. ATP:(R)-glycerate 3-phosphotransferase (EC 2.7.1.31), encoded by COBRAProtein1028. Included by getKEGGModelFromOrganism (without HMMs) Closed in the default model.
- nad+ + d-glycerate -> h+ + nadh + hydroxypyruvate in the cytosol. D-Glycerate:NAD+ 2-oxidoreductase (EC 1.1.1.26, 1.1.1.29, 1.1.1.81), encoded by COBRAProtein950. Included by getKEGGModelFromOrganism (without HMMs) Closed in the default model.
- citrate <-> h2o + cis-aconitate in the cytosol. citrate hydro-lyase (cis-aconitate-forming) (EC 4.2.1.3), encoded by COBRAProtein131. Included by getKEGGModelFromOrganism (without HMMs)
- isocitrate <-> h2o + cis-aconitate in the cytosol. isocitrate hydro-lyase (cis-aconitate-forming) (EC 4.2.1.3), encoded by COBRAProtein131. Included by getKEGGModelFromOrganism (without HMMs)